Purine synthesis in Helicobacter pylori 26695
Subsystem of Published model iIT341, a genome-scale metabolic model of Helicobacter pylori 26695. It holds 2 reactions.
The model file names no subsystems; reactions are grouped by the subsystem or pathway that their identifiers have in BiGG, VMH, KEGG or MetaCyc, so a group may be only a fragment of its pathway.

1. phosphoribosylglycinamide formyltransferase, irreversible (GARFTi)
   10-Formyltetrahydrofolate + N1-(5-Phospho-D-ribosyl)glycinamide -> N2-Formyl-N1-(5-phospho-D-ribosyl)glycinamide + H+ + 5,6,7,8-Tetrahydrofolate  (cytosol)

2. phosphoribosylaminoimidazolesuccinocarboxamide synthase (PRASCS)
   5-amino-1-(5-phospho-D-ribosyl)imidazole-4-carboxylate + L-Aspartate + ATP <-> (S)-2-[5-Amino-1-(5-phospho-D-ribosyl)imidazole-4-carboxamido]succinate + ADP + H+ + Phosphate  (cytosol)